434924.5 (emmamglass/PATHGENN): Pantothenate and CoA biosynthesis
Organism: Coxiella burnetii CbuK_Q154
10 reactions and 7 genes.
The model file names no subsystems; reactions are grouped by the subsystem or pathway that their identifiers have in BiGG, VMH, KEGG or MetaCyc, so a group may be only a fragment of its pathway.
Gene identifiers with a prefix, such as cbc:CbuK_1644, appear to be sequence matches in KEGG and can belong to other species.

- 3-Methyl-2-oxobutanoate + 5-10-Methylenetetrahydrofolate + H2O <-> Tetrahydrofolate + 2-Dehydropantoate in the cytosol. 3-CH3-2-OXOBUTANOATE-OH-CH3-XFER-RXN (EC 2.1.2.11), encoded by cbc:CbuK_1644.
- apo-ACP + CoA <-> Adenosine 3-5-bisphosphate + ACP in the cytosol. CoA:apo-[acyl-carrier-protein] pantetheinephosphotransferase (EC 2.7.8.-, 2.7.8.7), encoded by grl:LPB144_03645 or cbc:CbuK_0411.
- Pantetheine + ATP <-> Phosphopantetheine + ADP + H+ in the cytosol. ATP:pantothenate 4'-phosphotransferase (EC 2.7.1.33, 2.7.1.34), encoded by cbs:COXBURSA331_A0294.
- ATP + Phosphopantetheine -> Dephospho-CoA + PPi in the cytosol. Pantetheine-Phosphate Adenylyltransferase (EC 2.7.7.3), encoded by cbu:CBU_0288.
- ATP + Dephospho-CoA -> ADP + CoA + H+ in the cytosol. Dephospho-Coa Kinase (EC 2.7.1.24), encoded by cbc:CbuK_1900.
- N-Pantothenoylcysteine + ATP <-> ADP + H+ + (R)-4'-Phosphopantothenoyl-L-cysteine in the cytosol. ATP:pantothenate 4'-phosphotransferase (EC 2.7.1.33), encoded by cbs:COXBURSA331_A0294.
- (R)-4'-Phosphopantothenoyl-L-cysteine + H+ -> Phosphopantetheine + CO2 in the cytosol. N-[(R)-4'-Phosphopantothenoyl]-L-cysteine carboxy-lyase (EC 4.1.1.36), encoded by cbu:CBU_0886.
- H2O [cytosol] + ATP [cytosol] + PAN [extracellular] -> ADP [cytosol] + Phosphate [cytosol] + H+ [cytosol] + PAN [cytosol]. ATP:pantothenate 4-phosphotransferase, no gene assigned.
- ATP + PAN <-> ADP + H+ + 4-phosphopantothenate in the cytosol. ATP:pantothenate 4'-phosphotransferase (EC 2.7.1.33), encoded by cbs:COXBURSA331_A0294.
- 4-phosphopantothenate + CTP + L-Cysteine -> PPi + CMP + 2 H+ + (R)-4'-Phosphopantothenoyl-L-cysteine in the cytosol. (R)-4'-Phosphopantothenate:L-Cysteine Ligase (EC 6.3.2.5), encoded by cbu:CBU_0886.